A KEGG organism pathway
Organism: Allofrancisella heilbronnii W12-1067
Projected from a reference pathway through KEGG orthologs, so not all of it need apply to this organism.
Only part of this genome's gene assignments is listed here.

Reaction sequence 1 (genes listed for only part of it):
Step 1: Glycine + Lipoylprotein => [Protein]-S8-aminomethyldihydrolipoyllysine + CO2. Reaction R03425.
Step 2: [Protein]-S8-aminomethyldihydrolipoyllysine + Tetrahydrofolate <=> Dihydrolipoylprotein + 5,10-Methylenetetrahydrofolate + Ammonia (R04125, EC 2.1.2.10). Catalysed by glycine cleavage system T protein (aminomethyltransferase): gcvT (FRA_03115).
Step 3: Dihydrolipoylprotein => Lipoylprotein. Dihydrolipoylprotein + NAD+ <=> Lipoylprotein + NADH + H+ (R03815, EC 1.8.1.4). Catalysed by dihydrolipoyl dehydrogenase: lpdA (FRA_01375).
Step 4: From the substrate of step 2: Glycine + Tetrahydrofolate => Ammonia + 5,10-Methylenetetrahydrofolate. Glycine + Tetrahydrofolate + NAD+ <=> 5,10-Methylenetetrahydrofolate + Ammonia + CO2 + NADH + H+ (R01221, EC 1.4.1.27). Catalysed by dihydrolipoyl dehydrogenase: lpdA; glycine cleavage system T protein (aminomethyltransferase): gcvT.

Further reactions:
  Acetyl-CoA => Malonyl-CoA. ATP + Acetyl-CoA + HCO3- <=> ADP + Orthophosphate + Malonyl-CoA (R00742, EC 6.4.1.2). Catalysed by acetyl-CoA carboxylase, biotin carboxylase subunit: accC (FRA_05345); acetyl-CoA carboxylase carboxyl transferase subunit beta: accD (FRA_06945).
  Succinate <=> Succinyl-CoA. ATP + Succinate + CoA <=> ADP + Orthophosphate + Succinyl-CoA (R00405, EC 6.2.1.5). Catalysed by succinyl-CoA synthetase alpha subunit: sucD (FRA_05260); succinyl-CoA synthetase beta subunit: sucC (FRA_05255).
  3-Phospho-D-glyceroyl phosphate <=> D-Glyceraldehyde 3-phosphate. D-Glyceraldehyde 3-phosphate + Orthophosphate + NAD+ <=> 3-Phospho-D-glyceroyl phosphate + NADH + H+ (R01061, EC 1.2.1.12). Catalysed by glyceraldehyde 3-phosphate dehydrogenase (phosphorylating): gap (FRA_05970).
  D-Glyceraldehyde 3-phosphate <=> Glycerone phosphate (R01015, EC 5.3.1.1). Catalysed by triosephosphate isomerase (TIM): tpiA (FRA_07710).
  D-Ribose 5-phosphate <=> D-Ribulose 5-phosphate (R01056, EC 5.3.1.6). Catalysed by ribose 5-phosphate isomerase A: rpiA (FRA_02750).
  Pyruvate => Phosphoenolpyruvate. ATP + Pyruvate + Orthophosphate <=> AMP + Phosphoenolpyruvate + Diphosphate (R00206, EC 2.7.9.1). Catalysed by pyruvate, orthophosphate dikinase: ppdK (FRA_00285).
  2-Oxoglutarate <=> Isocitrate. Isocitrate + NADP+ <=> 2-Oxoglutarate + CO2 + NADPH + H+ (R00267, EC 1.1.1.42). Catalysed by isocitrate dehydrogenase: FRA_05850.
  Phosphoenolpyruvate => Pyruvate. ATP + Pyruvate <=> ADP + Phosphoenolpyruvate (R00200, EC 2.7.1.40). Catalysed by pyruvate kinase: pyk (FRA_05980).
  D-Ribose 5-phosphate <=> 5-Phospho-alpha-D-ribose 1-diphosphate. ATP + D-Ribose 5-phosphate <=> AMP + 5-Phospho-alpha-D-ribose 1-diphosphate (R01049, EC 2.7.6.1). Catalysed by ribose-phosphate pyrophosphokinase: FRA_04340.
  Pyruvate => Acetyl-CoA. Pyruvate + CoA + NAD+ <=> Acetyl-CoA + CO2 + NADH + H+ (R00209, EC 1.2.1.104). Catalysed by pyruvate dehydrogenase E1 component: aceE (FRA_01365); dihydrolipoyl dehydrogenase: lpdA.
  2-Oxoglutarate => Succinyl-CoA. 2-Oxoglutarate + CoA + NAD+ <=> Succinyl-CoA + CO2 + NADH + H+ (R08549, EC 1.2.1.105). Catalysed by dihydrolipoyl dehydrogenase: lpdA.

Name of this pathway: Carbon metabolism - Allofrancisella heilbronnii W12-1067
KEGG pathway ahei01200
Class: Pathway map

Carbon metabolism is the most basic aspect of life. This map presents an overall view of central carbon metabolism, where the number of carbons is shown for each compound denoted by a circle, excluding a cofactor (CoA, CoM, THF, or THMPT) that is replaced by an asterisk. The map contains carbon utilization pathways of glycolysis (map00010), pentose phosphate pathway (map00030), and citrate cycle (map00020), and six known carbon fixation pathways (map00710 and map00720) as well as some pathways of methane metabolism (map00680). The six carbon fixation pathways are: (1) reductive pentose phosphate cycle (Calvin cycle) in plants and cyanobacteria that perform oxygenic photosynthesis, (2) reductive citrate cycle in photosynthetic green sulfur bacteria and some chemolithoautotrophs, (3) 3-hydroxypropionate bi-cycle in photosynthetic green nonsulfur bacteria, two variants of 4-hydroxybutyrate pathways in Crenarchaeota called (4) hydroxypropionate-hydroxybutyrate cycle and (5) dicarboxylate-hydroxybutyrate cycle, and (6) reductive acetyl-CoA pathway in methanogenic bacteria.

Modules complete in this genome:
  Citrate cycle, first carbon oxidation, oxaloacetate => 2-oxoglutarate (M00010)
  PRPP biosynthesis, ribose-5P => PRPP (M00005)
